One subsystem of Caccovivens_sp930990975_corn_gapFilled_adapted (ParkinsonLab/Chicken_microbiome), a genome-scale metabolic model of an organism or community that the file does not name: 8 reactions.
The model file names no subsystems; reactions are grouped by the subsystem or pathway that their identifiers have in BiGG, VMH, KEGG or MetaCyc, so a group may be only a fragment of its pathway.

1. THRt2
   H+ [extracellular space] + L-Threonine [extracellular space] ⇌ H+ [cytosol] + L-Threonine [cytosol]

2. TYRt6, EC 2.A.3.1.-
   H+ [extracellular space] + L-Tyrosine [extracellular space] ⇌ H+ [cytosol] + L-Tyrosine [cytosol]

3. PHEt6, EC 2.A.3.1.-
   H+ [extracellular space] + L-Phenylalanine [extracellular space] ⇌ H+ [cytosol] + L-Phenylalanine [cytosol]

4. SERt2, EC 2.A.42.-.-
   H+ [extracellular space] + L-Serine [extracellular space] ⇌ H+ [cytosol] + L-Serine [cytosol]

5. L-asparagine transport in via proton symport
   H+ [extracellular space] + L-Asparagine [extracellular space] ⇌ H+ [cytosol] + L-Asparagine [cytosol]

6. glycine transport in/out via proton symport, EC 2.A.3.1.-
   H+ [extracellular space] + Glycine [extracellular space] ⇌ H+ [cytosol] + Glycine [cytosol]

7. L-tryptophan transport in via proton symport, EC 2.A.3.1.-
   H+ [extracellular space] + L-Tryptophan [extracellular space] ⇌ H+ [cytosol] + L-Tryptophan [cytosol]

8. Lysine transporter
   H+ [extracellular space] + L-Lysine [extracellular space] ⇌ H+ [cytosol] + L-Lysine [cytosol]

Subsystem: Transport, Mitochondrial